phosphatidylcholine biosynthesis IV in an organism or community that the file does not name
Subsystem of metaCycRxns (SysBioChalmers/RAVEN), a genome-scale metabolic model of an organism or community that the file does not name. It holds 5 reactions.

- Phosphoethanolamine + S-Adenosyl-L-methionine → S-Adenosyl-homocysteine + N-Methylethanolamine phosphate + H+. S-Adenosyl-L-methionine:ethanolamine-phosphate N-methyltransferase (EC 2.1.1.103), no gene assigned.
- N-Methylethanolamine phosphate + S-Adenosyl-L-methionine → S-Adenosyl-homocysteine + Phosphodimethylethanolamine + H+. S-Adenosyl-L-methionine:methylethanolamine phosphate (EC 2.1.1.103), no gene assigned.
- Phosphodimethylethanolamine + CTP + H+ → 5'-O-[({[2-(dimethylammonio)ethoxy]phosphinato}oxy)phosphinato]cytidine + PPi. RXN4FS-3, no gene assigned.
- 5'-O-[({[2-(dimethylammonio)ethoxy]phosphinato}oxy)phosphinato]cytidine + 1,2-Diacyl-sn-glycerol → CMP + CPD-160 + H+. RXN4FS-4, no gene assigned.
- CPD-160 + S-Adenosyl-L-methionine → S-Adenosyl-homocysteine + Lecithin + H+. phosphatidyl-N-dimethylethanolamine N-methyltransferase (EC 2.1.1.71), no gene assigned.